One subsystem of KBase model GCF_001273775.1, a genome-scale metabolic model of Nitrospira moscoviensis: 10 reactions and 8 genes.
The model file names no subsystems; reactions are grouped by the subsystem or pathway that their identifiers have in BiGG, VMH, KEGG or MetaCyc, so a group may be only a fragment of its pathway.

1. ATP:pantothenate 4'-phosphotransferase, EC 2.7.1.33
   ATP + PAN ⇌ ADP + H+ + 4-phosphopantothenate  (cytosol)
   Genes: NITMOv2_RS11425

2. (R)-4'-Phosphopantothenate:L-cysteine ligase, EC 6.3.2.5
   CTP + L-Cysteine + 4-phosphopantothenate → PPi + CMP + 2 H+ + (R)-4'-Phosphopantothenoyl-L-cysteine  (cytosol)

3. N-[(R)-4'-Phosphopantothenoyl]-L-cysteine carboxy-lyase, EC 4.1.1.36
   H+ + (R)-4'-Phosphopantothenoyl-L-cysteine → CO2 + Phosphopantetheine  (cytosol)

4. ATP:pantetheine-4'-phosphate adenylyltransferase, EC 2.7.7.3
   ATP + Phosphopantetheine ⇌ PPi + Dephospho-CoA  (cytosol)
   Genes: NITMOv2_RS09470

5. ATP:dephospho-CoA 3'-phosphotransferase, EC 2.7.1.24
   ATP + Dephospho-CoA → ADP + CoA + H+  (cytosol)
   Genes: NITMOv2_RS04575

6. (R)-Pantoate:NADP+ 2-oxidoreductase, EC 1.1.1.169
   NADP + Pantoate ⇌ NADPH + H+ + 2-Dehydropantoate  (cytosol)
   Genes: NITMOv2_RS03930 or NITMOv2_RS11390

7. 5,10-Methylenetetrahydrofolate:3-methyl-2-oxobutanoate hydroxymethyltransferase, EC 2.1.2.11
   H2O + 3-Methyl-2-oxobutanoate + 5-10-Methylenetetrahydrofolate ⇌ Tetrahydrofolate + 2-Dehydropantoate  (cytosol)
   Genes: NITMOv2_RS03095

8. 2,3-Dihydroxy-3-methylbutanoate:NADP+ oxidoreductase (isomerizing), EC 1.1.1.86
   NADPH + H+ + ALCTT ⇌ NADP + 2,3-Dihydroxy-isovalerate  (cytosol)
   Genes: NITMOv2_RS03930

9. 2,3-Dihydroxy-3-methylbutanoate hydro-lyase, EC 4.2.1.9
   2,3-Dihydroxy-isovalerate → H2O + 3-Methyl-2-oxobutanoate  (cytosol)
   Genes: NITMOv2_RS17295 and NITMOv2_RS13735

10. CoA:apo-[acyl-carrier-protein] pantetheinephosphotransferase, EC 2.7.8.-, 2.7.8.7
   CoA + apo-ACP → Adenosine 3-5-bisphosphate + ACP  (cytosol)

Subsystem: Pantothenate and CoA biosynthesis